One subsystem of Gut microbiome atlas model msp_0158, a genome-scale metabolic model of [Eubacterium] sp. CAG:252 (metagenomic species pangenome msp_0158): 35 reactions.
The model file names no subsystems; reactions are grouped by the subsystem or pathway that their identifiers have in BiGG, VMH, KEGG or MetaCyc, so a group may be only a fragment of its pathway.

reaction | equation | compartment | EC | gene rule | PMID
serine O-acetyltransferase | Acetyl-CoA + L-Serine → CoA + O-Acetyl-L-serine | cytosol | 2.3.1.30 | - | -
O3-Acetyl-L-serine acetate-lyase (adding hydrogen sulfide) | H2S + O-Acetyl-L-serine → Acetate + H+ + L-Cysteine | cytosol | 2.5.1.47, 2.5.1.65, 4.2.99.8 | - | -
O-Acetyl-L-homoserine succinate-lyase (adding cysteine) | L-Cysteine + O-Acetyl-L-homoserine ⇌ Acetate + Cystathionine | cytosol | 2.5.1.49, 4.2.99.9 | - | -
L-Cysteine L-homocysteine-lyase (deaminating) | H2O + L-Cysteine → NH3 + Pyruvate + H2S | cytosol | 4.1.99.1, 4.4.1.1, 4.4.1.8 | - | -
L-Cystine Lysteine-lyase (deaminating) | H2O + L-Cystine ⇌ NH3 + Pyruvate + Thiocysteine | cytosol | 4.4.1.1, 4.4.1.8 | - | -
O-Acetyl-L-homoserine acetate-lyase (adding methanethiol) | H2S + O-Acetyl-L-homoserine → Acetate + H+ + Homocysteine | cytosol | 2.5.1.49, 4.2.99.8, 4.2.99.10 | - | -
S-Adenosyl-L-homocysteine hydrolase | Adenosine + Homocysteine → H2O + S-Adenosyl-homocysteine | cytosol | 3.3.1.1 | - | -
S-Adenosyl-L-homocysteine homocysteinylribohydrolase | H2O + S-Adenosyl-homocysteine ⇌ Adenine + S-Ribosylhomocysteine | cytosol | 3.2.2.9 | - | -
Methylthioadenosine methylthioribohydrolase | H2O + 5-Methylthioadenosine ⇌ Adenine + 5-Methylthio-D-ribose | cytosol | 3.2.2.16, 3.2.2.9 | - | -
5'-Methylthioadenosine:orthophosphate | Phosphate + H+ + 5-Methylthioadenosine ⇌ Adenine + methylthioribose-1-phosphate | cytosol | 2.4.2.28 | - | -
5-Methylthio-5-deoxy-D-ribose-1-phosphate ketol-isomerase | methylthioribose-1-phosphate ⇌ methylthioribulose-1-phosphate | cytosol | 5.3.1.23 | - | -
S-Methyl-5-thio-D-ribulose-1-phosphate hydro-lyase | methylthioribulose-1-phosphate → H2O + 2,3-diketo5-methylthio-1-phosphopentane | cytosol | 4.2.1.109 | - | -
2,3-diketo-5-methylthiopentyl-1-phosphate enolase | 2,3-diketo5-methylthio-1-phosphopentane ⇌ H+ + 2-Hydroxy-3-keto-5-methylthiopentenyl-1-phosphate | cytosol | 3.1.3.77 | - | -
2-hydroxy-3-keto-5-methylthiopentenyl-1-phosphate phophatase | H2O + 2-Hydroxy-3-keto-5-methylthiopentenyl-1-phosphate → Phosphate + H+ + 1,2-dihydroxy-3-keto-5-methylthiopentene | cytosol | 3.1.3.77 | - | -
1,2-dihydroxy-5-(methylthio)pent-1-en-3-one:oxygen oxidoreductase | O2 + 1,2-dihydroxy-3-keto-5-methylthiopentene → Formate + H+ + 4-methylthio 2-oxobutyrate | cytosol | 1.13.11.54 | - | -
2-keto-4-methylthiobutyrate transamination | L-Glutamate + 4-methylthio 2-oxobutyrate ⇌ 2-Oxoglutarate + L-Methionine | cytosol | 2.6.1.5, 2.6.1.57 | - | -
L-Cysteine:2-oxoglutarate aminotransferase | 2-Oxoglutarate + L-Cysteine ⇌ L-Glutamate + Mercaptopyruvate | cytosol | 2.6.1.3, 2.6.1.1 | - | -
L-Cysteate:2-oxoglutarate aminotransferase | 2-Oxoglutarate + L-Cysteate ⇌ L-Glutamate + 3-Sulfopyruvate | cytosol | 2.6.1.1 | - | -
3-Sulfino-L-alanine:2-oxoglutarate aminotransferase | L-Glutamate + 3-Sulfinopyruvate → 2-Oxoglutarate + 3-Sulfinoalanine | cytosol | 2.6.1.1 | - | -
3-Mercaptolactate:NAD+ oxidoreductase | NADH + H+ + Mercaptopyruvate → NAD + 3-Mercaptolactate | cytosol | 1.1.1.27 | - | -
ATP:L-methione S-adenosyltransferase | H2O + ATP + L-Methionine ⇌ Phosphate + PPi + S-Adenosyl-L-methionine | cytosol | 2.5.1.6 | - | -
S-Adenosyl-L-methionine carboxy-lyase | S-Adenosyl-L-methionine + H+ → CO2 + S-Adenosylmethioninamine | cytosol | 4.1.1.50 | - | -
S-Adenosylmethioninamine:putrescine 3-aminopropyltransferase | Putrescine + S-Adenosylmethioninamine → H+ + 5-Methylthioadenosine + Spermidine | cytosol | 2.5.1.16 | - | -
S-Adenosylmethioninamine:putrescine 3-aminopropyltransferase | Spermidine + S-Adenosylmethioninamine → H+ + 5-Methylthioadenosine + Spermine | cytosol | 2.5.1.16, 2.5.1.22 | - | -
S-Adenosyl-L-methionine:L-homocysteine S-methyltransferase | S-Adenosyl-L-methionine + Homocysteine → S-Adenosyl-homocysteine + L-Methionine + H+ | cytosol | 2.1.1.10 | - | -
L-Methionine methanethiol-lyase (deaminating) | H2O + L-Methionine ⇌ NH3 + 2-Oxobutyrate + MTTL | cytosol | 4.4.1.11 | - | -
S-Adenosyl-L-methionine:DNA (cytosine-5-)-methyltransferase | S-Adenosyl-L-methionine + DNA cytosine → S-Adenosyl-homocysteine + H+ + DNA 5-methylcytosine | cytosol | 2.1.1.37 | - | -
5-Methyltetrahydrofolate:L-homocysteine S-methyltransferase | 5-Methyltetrahydrofolate + Homocysteine → L-Methionine + Tetrahydrofolate | cytosol | 2.1.1.13, 2.1.1.14 | - | -
5-Methyltetrahydropteroyltri-L-glutamate:L-homocysteine | 5-Methyltetrahydropteroyltri-L-glutamate + Homocysteine → L-Methionine + Tetrahydropteroyltri-L-glutamate | cytosol | 2.1.1.14 | - | -
O-Succinyl-L-homoserine succinate-lyase (adding cysteine) | H2S + O-Succinyl-L-homoserine → Succinate + H+ + Homocysteine | cytosol | 2.5.1.48, 4.2.99.9, 2.5.1.- | - | -
L-Serine hydro-lyase (deaminating) | L-Serine ⇌ H2O + Dehydroalanine | cytosol | 4.3.1.17 | - | -
Acetyl-CoA:L-homoserine O-acetyltransferase | Acetyl-CoA + L-Homoserine → CoA + O-Acetyl-L-homoserine | cytosol | 2.3.1.31 | - | -
O-Acetyl-L-homoserine acetate-lyase (adding methanethiol) | H2S2O3 + O-Acetyl-L-homoserine + trdrd → Acetate + Sulfite + Homocysteine + trdox | cytosol | 2.5.1.49 | - | -
Succinyl-CoA:L-homoserine O-succinyltransferase | Succinyl-CoA + L-Homoserine → CoA + O-Succinyl-L-homoserine | cytosol | 2.3.1.46 | - | -
O-Succinyl-L-homoserine succinate-lyase (adding cysteine) | H2O + O-Succinyl-L-homoserine → NH3 + Succinate + H+ + 2-Oxobutyrate | cytosol | 2.5.1.48, 4.2.99.9 | - | -

Subsystem: Cysteine and methionine metabolism